PAC_4875_V2.xml (llvdrhau/Alquimia_Biorefinery_design_and_optimisation): Exchange and demand reactions
Organism: an organism or community that the file does not name
215 reactions.

Boundary reactions, extracellular, leaves the system: Biomass; O2; CO2; PPi; Pyruvate; L-Glutamate; 2-Oxoglutarate; Acetate; Glycine; L-Alanine; Succinate; L-Lysine; Glyoxalate; L-Aspartate; CMP; Formate; L-Arginine; L-Glutamine; L-Serine; L-Methionine; Ornithine; L-Tryptophan; L-Phenylalanine; L-Tyrosine; Urea; Nitrite; Sucrose; D-glucose-6-phosphate; Glycerol-3-phosphate; Sulfite; D-Fructose; L-Cysteine; Glucose-1-phosphate; Uracil; 2-Oxobutyrate; Glycerol; D-Ribose; L-Leucine; Galactose; Methanol; D-Alanine; Putrescine; L-Histidine; L-Inositol; N-Acetyl-D-glucosamine; Adenine; L-Proline; L-Asparagine; Homocysteine; Citrate; D-Mannose; Glycolate; Propionate; Acetoacetate; Xylose; L-Valine; Glycerone; CELB; L-Lactate; L-Threonine; Aminoethanol; Glucuronate; Maltose; D-Arabinose; CO; Guanine; LACT; Nitrate; Taurine; L-Sorbose; Riboflavin; GLCN; L-Arabinose; HYXN; L-Homoserine; Glycolaldehyde; Uridine; GLUM; D-Galacturonate; GABA; Thiamin; Xylitol; Cytosine; XAN; D-Mannitol; L-Isoleucine; MTTL; indol; ACTN; Ethanol; Ribitol; Tyramine; Glutarate; Melitose; Phycite; L-Cysteate; L-Rhamnose; L-Lyxitol; meso-Tartrate; Deoxyadenosine; 1,2-Propanediol; N-Acetyl-D-mannosamine; BET; D-Serine; DTYL; Sorbitol; D-Tagatose; D-Methionine; L-Fucose; 5-Dehydrogluconate; TRHL; N-Acetyl-D-chondrosamine; Cys-Gly; Salicin; Arsenate; D-Allose; L-Lyxose; Allantoin; Stachyose; Dulcose; Palatinose; Thyminose; Amylotriose; D-Lyxitol; Maltohexaose; 3-Oxalomalate; Indolelactate; Saligenin; Epsilcapramine; Isobutyrate; L-Methionine S-oxide; Methyl beta-D-galactoside; HPL; Octopamine; Isethionate; Phenethylamine; Melibiose; PLCT; Vitamin B12; 2-Hydroxybutyrate; Ursin; Fe(III)dicitrate; 2-Oxovalerate; D-Psicose; Arsenite; Lactulose; Isoamyl alcohol; Gentiobiose; Melezitose; Isovalerate.

Boundary reactions, extracellular, leaves the system: Amygdalin; methanesulfonate; crotonobetaine; Butyro-betaine; 4-5-dihydroxy-2-3-pentanedione; Sulfoacetate; Isobutyl alcohol; MOPS; L-methionine R-oxide; hexanesulfonate; ethanesulfonate; Gly-Gln; gly-asn-L; ala-L-Thr-L; Ala-Leu; Ala-His; L-alanylglycine; ala-L-glu-L; Ala-Gln; gly-pro-L; gly-asp-L; met-L-ala-L; Gly-Met; gly-glu-L; ala-L-asp-L; Dextrin; butanesulfonate; ARSENOBETAINE; Pectin; Tween 20; 4-Hydroxy-benzylalcohol; 5'-deoxyribose; alpha-Methyl-D-glucoside; beta-Methylglucoside; Gly-Cys; Gly-Leu; Gly-Phe; Gly-Tyr; sorbate; 2-methyl-1-butanol; 2-Methylbutyrate; alpha-D-hydroxy-ketomethiobutyric acid; Dialurate.

Boundary reactions, extracellular, both ways: H2O; Phosphate; NH3; D-Glucose; Mn2+; Zn2+; Sulfate; Cu2+; H+; Cl; BIOT; Co2+; K+; H2S; Mg; Hg2+; PAN; Na+; Cd2+; Pb; Fe2+; fe3.